One subsystem of Path2Models BMID000000141914, a genome-scale metabolic model of Brucella melitensis biotype 2 (strain ATCC 23457): 9 reactions and 15 genes.
The model assigns no subsystems; reactions are grouped by the KEGG pathway of their KEGG reaction, so a group may be only a fragment of its pathway. Arrows are two-way because the pipeline did not curate directions.

- H(+) + beta-D-glucose 6-phosphate(2-) + ADP <-> ATP + D-glucopyranose in the intracellular. ATP:D-glucose 6-phosphotransferase (EC 2.7.1.1, 2.7.1.2), encoded by BMEA_B1034.
- dTDP-4-dehydro-6-deoxy-L-mannose(2-) <-> dTDP-4-dehydro-6-deoxy-alpha-D-glucose in the intracellular. dTDP-4-dehydro-6-deoxy-D-glucose 3,5-epimerase (EC 5.1.3.13), encoded by BMEA_B0416 or MetaCyc_GJOX_2591_MONOMER.
- H2O + dTDP-4-dehydro-6-deoxy-alpha-D-glucose <-> dTDP-alpha-D-glucose in the intracellular. dTDPglucose 4,6-hydro-lyase (EC 4.2.1.46), encoded by BMEA_B0515 or BMEA_B0831 or MetaCyc_GJOX_148_MONOMER.
- H(+) + diphosphate(3-) + dTDP-alpha-D-glucose <-> H(+) + dTTP(3-) + alpha-D-glucose 1-phosphate(2-) in the intracellular. dTTP:alpha-D-glucose-1-phosphate thymidylyltransferase (EC 2.7.7.24, 2.7.7.33), no gene assigned.
- beta-D-glucose 6-phosphate(2-) <-> alpha-D-glucose 1-phosphate(2-) in the intracellular. alpha-D-Glucose 1-phosphate 1,6-phosphomutase (EC 5.4.2.2, 5.4.2.5), encoded by BMEA_A0059.
- H(+) + NADH(2-) + 2,4,6/3,5-pentahydroxycyclohexanone <-> myo-inositol + NAD(+) in the intracellular. myo-Inositol:NAD+ 2-oxidoreductase (EC 1.1.1.18), encoded by BMEA_B0686.
- H2O + 1D-myo-inositol 3-phosphate(2-) <-> myo-inositol + phosphate in the intracellular. 1D-myo-Inositol 3-phosphate phosphohydrolase (EC 3.1.3.25), encoded by BMEA_A1763 or BMEA_B0212 or BMEA_B0692 or MetaCyc_GJOX_2391_MONOMER or MetaCyc_GJOX_2859_MONOMER or MetaCyc_GJOX_843_MONOMER.
- beta-D-glucose 6-phosphate(2-) <-> 1D-myo-inositol 3-phosphate(2-) in the intracellular. 1D-myo-inositol-3-phosphate lyase (isomerizing) (EC 5.5.1.4), no gene assigned.
- H(+) + dTDP-4-dehydro-6-deoxy-L-mannose(2-) + NADPH <-> NADP(+) + dTDP-6-deoxy-beta-L-mannose in the intracellular. dTDP-6-deoxy-L-talose:NADP+ 4-oxidoreductase (EC 1.1.1.133, 1.1.1.134), encoded by MetaCyc_GJOX_187_MONOMER.

Subsystem: Streptomycin biosynthesis